A KEGG organism pathway
Organism: Pseudomonas aeruginosa SCV20265 (Prokaryotes > Bacteria > other Gammaproteobacteria > Pseudomonas)
The steps and any description are KEGG's general ones. This genome's genes are matched to them by orthology.

Reaction sequence 1
1. Pyruvate => (S)-2-Acetolactate. (S)-2-Acetolactate + CO2 <=> 2 Pyruvate (R00226, EC 2.2.1.6). Catalysed by acetolactate synthase I/II/III large subunit: SCV20265_0783, SCV20265_3354, SCV20265_4007, SCV20265_5347; acetolactate synthase I/III small subunit: SCV20265_5346.
2. (S)-2-Acetolactate <=> 3-Hydroxy-3-methyl-2-oxobutanoic acid (R05071, EC 1.1.1.86). Catalysed by ketol-acid reductoisomerase: SCV20265_5345.
3. 3-Hydroxy-3-methyl-2-oxobutanoic acid => (R)-2,3-Dihydroxy-3-methylbutanoate. (R)-2,3-Dihydroxy-3-methylbutanoate + NADP+ <=> 3-Hydroxy-3-methyl-2-oxobutanoic acid + NADPH + H+ (R04440, EC 1.1.1.86). Catalysed by ketol-acid reductoisomerase: SCV20265_5345.
Alternative to steps 2-3: (S)-2-Acetolactate => (R)-2,3-Dihydroxy-3-methylbutanoate. (R)-2,3-Dihydroxy-3-methylbutanoate + NADP+ <=> (S)-2-Acetolactate + NADPH + H+ (R04439, EC 1.1.1.86). Catalysed by ketol-acid reductoisomerase: SCV20265_5345.
4. (R)-2,3-Dihydroxy-3-methylbutanoate => 3-Methyl-2-oxobutanoic acid. (R)-2,3-Dihydroxy-3-methylbutanoate <=> 3-Methyl-2-oxobutanoic acid + H2O (R04441, EC 4.2.1.9). Catalysed by dihydroxy-acid dehydratase: SCV20265_0368.
5. 3-Methyl-2-oxobutanoic acid <=> L-Valine. L-Valine + 2-Oxoglutarate <=> 3-Methyl-2-oxobutanoic acid + L-Glutamate (R01214, EC 2.6.1.42). Catalysed by branched-chain amino acid aminotransferase: SCV20265_5681.
6. New starting compound: 2-Oxobutanoate => (S)-2-Aceto-2-hydroxybutanoate. Pyruvate + 2-Oxobutanoate <=> (S)-2-Aceto-2-hydroxybutanoate + CO2 (R08648, EC 2.2.1.6). Catalysed by acetolactate synthase I/II/III large subunit: SCV20265_0783, SCV20265_3354, SCV20265_4007, SCV20265_5347; acetolactate synthase I/III small subunit: SCV20265_5346.
7. (S)-2-Aceto-2-hydroxybutanoate <=> (R)-3-Hydroxy-3-methyl-2-oxopentanoate (R05069, EC 1.1.1.86). Catalysed by ketol-acid reductoisomerase: SCV20265_5345.
8. (R)-3-Hydroxy-3-methyl-2-oxopentanoate => (R)-2,3-Dihydroxy-3-methylpentanoate. (R)-2,3-Dihydroxy-3-methylpentanoate + NADP+ <=> (R)-3-Hydroxy-3-methyl-2-oxopentanoate + NADPH + H+ (R05068, EC 1.1.1.86). Catalysed by ketol-acid reductoisomerase: SCV20265_5345.
9. (R)-2,3-Dihydroxy-3-methylpentanoate => (S)-3-Methyl-2-oxopentanoic acid. (R)-2,3-Dihydroxy-3-methylpentanoate <=> (S)-3-Methyl-2-oxopentanoic acid + H2O (R05070, EC 4.2.1.9). Catalysed by dihydroxy-acid dehydratase: SCV20265_0368.
10. (S)-3-Methyl-2-oxopentanoic acid <=> L-Isoleucine. L-Isoleucine + 2-Oxoglutarate <=> (S)-3-Methyl-2-oxopentanoic acid + L-Glutamate (R02199, EC 2.6.1.42). Catalysed by branched-chain amino acid aminotransferase: SCV20265_5681.

Reaction sequence 2
1. L-Aspartate => 4-Phospho-L-aspartate. ATP + L-Aspartate <=> ADP + 4-Phospho-L-aspartate (R00480, EC 2.7.2.4). Catalysed by aspartate kinase: SCV20265_4620.
2. 4-Phospho-L-aspartate => L-Aspartate 4-semialdehyde. L-Aspartate 4-semialdehyde + Orthophosphate + NADP+ <=> 4-Phospho-L-aspartate + NADPH + H+ (R02291, EC 1.2.1.11). Catalysed by aspartate-semialdehyde dehydrogenase: SCV20265_1931.
3. L-Aspartate 4-semialdehyde => (2S,4S)-4-Hydroxy-2,3,4,5-tetrahydrodipicolinate. L-Aspartate 4-semialdehyde + Pyruvate <=> (2S,4S)-4-Hydroxy-2,3,4,5-tetrahydrodipicolinate + H2O (R10147, EC 4.3.3.7). Catalysed by 4-hydroxy-tetrahydrodipicolinate synthase: SCV20265_0227, SCV20265_0774, SCV20265_4432.
4. (2S,4S)-4-Hydroxy-2,3,4,5-tetrahydrodipicolinate => 2,3,4,5-Tetrahydrodipicolinate. 2,3,4,5-Tetrahydrodipicolinate + NAD+ + H2O <=> (2S,4S)-4-Hydroxy-2,3,4,5-tetrahydrodipicolinate + NADH + H+ (R04198, EC 1.17.1.8). Catalysed by 4-hydroxy-tetrahydrodipicolinate reductase: SCV20265_5413. Alternatively: 2,3,4,5-Tetrahydrodipicolinate + NADP+ + H2O <=> (2S,4S)-4-Hydroxy-2,3,4,5-tetrahydrodipicolinate + NADPH + H+ (R04199, EC 1.17.1.8). Catalysed by 4-hydroxy-tetrahydrodipicolinate reductase: SCV20265_5413.
5. 2,3,4,5-Tetrahydrodipicolinate => N-Succinyl-2-L-amino-6-oxoheptanedioate. Succinyl-CoA + 2,3,4,5-Tetrahydrodipicolinate + H2O <=> CoA + N-Succinyl-2-L-amino-6-oxoheptanedioate (R04365, EC 2.3.1.117). Catalysed by 2,3,4,5-tetrahydropyridine-2,6-dicarboxylate N-succinyltransferase: SCV20265_1344.
6. N-Succinyl-2-L-amino-6-oxoheptanedioate => N-Succinyl-LL-2,6-diaminoheptanedioate. N-Succinyl-LL-2,6-diaminoheptanedioate + 2-Oxoglutarate <=> N-Succinyl-2-L-amino-6-oxoheptanedioate + L-Glutamate (R04475, EC 2.6.1.17). Catalysed by acetylornithine/N-succinyldiaminopimelate aminotransferase: SCV20265_0558; N-succinyldiaminopimelate aminotransferase: SCV20265_1396.
7. N-Succinyl-LL-2,6-diaminoheptanedioate => LL-2,6-Diaminoheptanedioate. N-Succinyl-LL-2,6-diaminoheptanedioate + H2O <=> Succinate + LL-2,6-Diaminoheptanedioate (R02734, EC 3.5.1.18). Catalysed by succinyl-diaminopimelate desuccinylase: SCV20265_4261.
8. LL-2,6-Diaminoheptanedioate <=> meso-2,6-Diaminoheptanedioate (R02735, EC 5.1.1.7). Catalysed by diaminopimelate epimerase: SCV20265_6003.
9. meso-2,6-Diaminoheptanedioate => L-Lysine. meso-2,6-Diaminoheptanedioate <=> L-Lysine + CO2 (R00451, EC 4.1.1.20). Catalysed by diaminopimelate decarboxylase: SCV20265_6002.

Reaction sequence 3
1. 5-Phospho-alpha-D-ribose 1-diphosphate => 1-(5-Phospho-D-ribosyl)-ATP. 1-(5-Phospho-D-ribosyl)-ATP + Diphosphate <=> ATP + 5-Phospho-alpha-D-ribose 1-diphosphate (R01071, EC 2.4.2.17). Catalysed by ATP phosphoribosyltransferase: SCV20265_5076; ATP phosphoribosyltransferase regulatory subunit: SCV20265_5599.
2. 1-(5-Phospho-D-ribosyl)-ATP => Phosphoribosyl-AMP. 1-(5-Phospho-D-ribosyl)-ATP + H2O <=> Phosphoribosyl-AMP + Diphosphate (R04035, EC 3.6.1.31). Catalysed by phosphoribosyl-ATP pyrophosphohydrolase: SCV20265_5739.
3. Phosphoribosyl-AMP => 5-(5-Phospho-D-ribosylaminoformimino)-1-(5-phosphoribosyl)-imidazole-4-carboxamide. Phosphoribosyl-AMP + H2O <=> 5-(5-Phospho-D-ribosylaminoformimino)-1-(5-phosphoribosyl)-imidazole-4-carboxamide (R04037, EC 3.5.4.19). Catalysed by phosphoribosyl-AMP cyclohydrolase: SCV20265_5738.
4. 5-(5-Phospho-D-ribosylaminoformimino)-1-(5-phosphoribosyl)-imidazole-4-carboxamide <=> N-(5'-Phospho-D-1'-ribulosylformimino)-5-amino-1-(5''-phospho-D-ribosyl)-4-imidazolecarboxamide (R04640, EC 5.3.1.16). Catalysed by phosphoribosylformimino-5-aminoimidazole carboxamide ribotide isomerase: SCV20265_5815.
5. N-(5'-Phospho-D-1'-ribulosylformimino)-5-amino-1-(5''-phospho-D-ribosyl)-4-imidazolecarboxamide => D-erythro-1-(Imidazol-4-yl)glycerol 3-phosphate. N-(5'-Phospho-D-1'-ribulosylformimino)-5-amino-1-(5''-phospho-D-ribosyl)-4-imidazolecarboxamide + L-Glutamine <=> D-erythro-1-(Imidazol-4-yl)glycerol 3-phosphate + 1-(5'-Phosphoribosyl)-5-amino-4-imidazolecarboxamide + L-Glutamate (R04558, EC 4.3.2.10). Catalysed by imidazole glycerol-phosphate synthase subunit HisF: SCV20265_5814; imidazole glycerol-phosphate synthase subunit HisH: SCV20265_5817.
6. D-erythro-1-(Imidazol-4-yl)glycerol 3-phosphate => 3-(Imidazol-4-yl)-2-oxopropyl phosphate. D-erythro-1-(Imidazol-4-yl)glycerol 3-phosphate <=> 3-(Imidazol-4-yl)-2-oxopropyl phosphate + H2O (R03457, EC 4.2.1.19). Catalysed by imidazoleglycerol-phosphate dehydratase: SCV20265_5818.
7. 3-(Imidazol-4-yl)-2-oxopropyl phosphate => L-Histidinol phosphate. L-Histidinol phosphate + 2-Oxoglutarate <=> 3-(Imidazol-4-yl)-2-oxopropyl phosphate + L-Glutamate (R03243, EC 2.6.1.9). Catalysed by histidinol-phosphate aminotransferase: SCV20265_1895, SCV20265_2776, SCV20265_5073.
8. L-Histidinol phosphate => L-Histidinol. L-Histidinol phosphate + H2O <=> L-Histidinol + Orthophosphate (R03013, EC 3.1.3.15). Catalysed by histidinol-phosphatase: SCV20265_0350, SCV20265_4280.
9. L-Histidinol => L-Histidinal. L-Histidinol + NAD+ <=> L-Histidinal + NADH + H+ (R03012, EC 1.1.1.23). Catalysed by histidinol dehydrogenase: SCV20265_5074.
10. L-Histidinal => L-Histidine. L-Histidinal + H2O + NAD+ <=> L-Histidine + NADH + H+ (R01163, EC 1.1.1.23). Catalysed by histidinol dehydrogenase: SCV20265_5074.

Reaction sequence 4
1. Phosphoenolpyruvate + D-Erythrose 4-phosphate => 2-Dehydro-3-deoxy-D-arabino-heptonate 7-phosphate. Phosphoenolpyruvate + D-Erythrose 4-phosphate + H2O <=> 2-Dehydro-3-deoxy-D-arabino-heptonate 7-phosphate + Orthophosphate (R01826, EC 2.5.1.54). Catalysed by 3-deoxy-7-phosphoheptulonate synthase: SCV20265_0749, SCV20265_2161, SCV20265_2264, SCV20265_3494, SCV20265_3660.
2. 2-Dehydro-3-deoxy-D-arabino-heptonate 7-phosphate => 3-Dehydroquinate. 2-Dehydro-3-deoxy-D-arabino-heptonate 7-phosphate <=> 3-Dehydroquinate + Orthophosphate (R03083, EC 4.2.3.4). Catalysed by 3-dehydroquinate synthase: SCV20265_5710.
3. 3-Dehydroquinate => 3-Dehydroshikimate. 3-Dehydroquinate <=> 3-Dehydroshikimate + H2O (R03084, EC 4.2.1.10). Catalysed by 3-dehydroquinate dehydratase II: SCV20265_0249, SCV20265_5505.
4. 3-Dehydroshikimate => Shikimate. Shikimate + NADP+ <=> 3-Dehydroshikimate + NADPH + H+ (R02413, EC 1.1.1.25). Catalysed by shikimate dehydrogenase: SCV20265_0024.
5. Shikimate => Shikimate 3-phosphate. ATP + Shikimate <=> ADP + Shikimate 3-phosphate (R02412, EC 2.7.1.71). Catalysed by shikimate kinase: SCV20265_5711.
6. Shikimate 3-phosphate => 5-O-(1-Carboxyvinyl)-3-phosphoshikimate. Phosphoenolpyruvate + Shikimate 3-phosphate <=> Orthophosphate + 5-O-(1-Carboxyvinyl)-3-phosphoshikimate (R03460, EC 2.5.1.19). Catalysed by cyclohexadieny/prephenate dehydrogenase / 3-phosphoshikimate 1-carboxyvinyltransferase: SCV20265_1896.
7. 5-O-(1-Carboxyvinyl)-3-phosphoshikimate => Chorismate. 5-O-(1-Carboxyvinyl)-3-phosphoshikimate <=> Chorismate + Orthophosphate (R01714, EC 4.2.3.5). Catalysed by chorismate synthase: SCV20265_3730.

Reaction sequence 5
1. Chorismate => Anthranilate. Chorismate + Ammonia <=> Anthranilate + Pyruvate + H2O (R00985, EC 4.1.3.27). Catalysed by anthranilate synthase component I: SCV20265_0640, SCV20265_4441; anthranilate synthase component II: SCV20265_0661, SCV20265_4440. Alternatively: Chorismate + L-Glutamine <=> Anthranilate + Pyruvate + L-Glutamate (R00986, EC 4.1.3.27). Catalysed by anthranilate synthase component I: SCV20265_0640, SCV20265_4441; anthranilate synthase component II: SCV20265_0661, SCV20265_4440.
2. Anthranilate => N-(5-Phospho-D-ribosyl)anthranilate. N-(5-Phospho-D-ribosyl)anthranilate + Diphosphate <=> Anthranilate + 5-Phospho-alpha-D-ribose 1-diphosphate (R01073, EC 2.4.2.18). Catalysed by anthranilate phosphoribosyltransferase: SCV20265_0662.
3. N-(5-Phospho-D-ribosyl)anthranilate <=> 1-(2-Carboxyphenylamino)-1-deoxy-D-ribulose 5-phosphate (R03509, EC 5.3.1.24). Catalysed by phosphoribosylanthranilate isomerase: SCV20265_1935.
4. 1-(2-Carboxyphenylamino)-1-deoxy-D-ribulose 5-phosphate => Indoleglycerol phosphate. 1-(2-Carboxyphenylamino)-1-deoxy-D-ribulose 5-phosphate <=> Indoleglycerol phosphate + CO2 + H2O (R03508, EC 4.1.1.48). Catalysed by indole-3-glycerol phosphate synthase: SCV20265_0663.
5. Indoleglycerol phosphate => L-Tryptophan. L-Serine + Indoleglycerol phosphate <=> L-Tryptophan + D-Glyceraldehyde 3-phosphate + H2O (R02722, EC 4.2.1.20). Catalysed by tryptophan synthase alpha chain: SCV20265_0035; tryptophan synthase beta chain: SCV20265_0036.

Reaction sequence 6
1. L-Glutamate => N-Acetyl-L-glutamate. Acetyl-CoA + L-Glutamate <=> CoA + N-Acetyl-L-glutamate (R00259, EC 2.3.1.1). Catalysed by glutamate N-acetyltransferase / amino-acid N-acetyltransferase: SCV20265_4976; amino-acid N-acetyltransferase: SCV20265_5924; N-acetylglutamate synthase: SCV20265_5162.
2. N-Acetyl-L-glutamate => N-Acetyl-L-glutamate 5-phosphate. ATP + N-Acetyl-L-glutamate <=> ADP + N-Acetyl-L-glutamate 5-phosphate (R02649, EC 2.7.2.8). Catalysed by acetylglutamate kinase: SCV20265_6049.
3. N-Acetyl-L-glutamate 5-phosphate => N-Acetyl-L-glutamate 5-semialdehyde. N-Acetyl-L-glutamate 5-semialdehyde + Orthophosphate + NADP+ <=> N-Acetyl-L-glutamate 5-phosphate + NADPH + H+ (R03443, EC 1.2.1.38). Catalysed by N-acetyl-gamma-glutamyl-phosphate reductase: SCV20265_0674.
4. N-Acetyl-L-glutamate 5-semialdehyde => N-Acetylornithine. N-Acetylornithine + 2-Oxoglutarate <=> N-Acetyl-L-glutamate 5-semialdehyde + L-Glutamate (R02283, EC 2.6.1.11). Catalysed by acetylornithine/N-succinyldiaminopimelate aminotransferase: SCV20265_0558.
5. N-Acetylornithine => L-Ornithine. N-Acetylornithine + H2O <=> Acetate + L-Ornithine (R00669, EC 3.5.1.16). Catalysed by acetylornithine deacetylase: SCV20265_5926, SCV20265_6120. Alternatively: N-Acetylornithine + L-Glutamate <=> L-Ornithine + N-Acetyl-L-glutamate (R02282, EC 2.3.1.35). Catalysed by glutamate N-acetyltransferase / amino-acid N-acetyltransferase: SCV20265_4976.

Reaction sequence 7
1. Glycerone phosphate <=> D-Glyceraldehyde 3-phosphate. D-Glyceraldehyde 3-phosphate <=> Glycerone phosphate (R01015, EC 5.3.1.1). Catalysed by triosephosphate isomerase (TIM): SCV20265_5402.
2. D-Glyceraldehyde 3-phosphate <=> 3-Phospho-D-glyceroyl phosphate. D-Glyceraldehyde 3-phosphate + Orthophosphate + NAD+ <=> 3-Phospho-D-glyceroyl phosphate + NADH + H+ (R01061, EC 1.2.1.12). Catalysed by glyceraldehyde 3-phosphate dehydrogenase (phosphorylating): SCV20265_1862, SCV20265_2047.
3. 3-Phospho-D-glyceroyl phosphate <=> 3-Phospho-D-glycerate. ATP + 3-Phospho-D-glycerate <=> ADP + 3-Phospho-D-glyceroyl phosphate (R01512, EC 2.7.2.3). Catalysed by phosphoglycerate kinase: SCV20265_0581.
4. 3-Phospho-D-glycerate <=> 2-Phospho-D-glycerate. 2-Phospho-D-glycerate <=> 3-Phospho-D-glycerate (R01518, EC 5.4.2.12). Catalysed by 2,3-bisphosphoglycerate-independent phosphoglycerate mutase: SCV20265_5804.
5. 2-Phospho-D-glycerate <=> Phosphoenolpyruvate. 2-Phospho-D-glycerate <=> Phosphoenolpyruvate + H2O (R00658, EC 4.2.1.11). Catalysed by enolase 1/2/3: SCV20265_1420.
6. Phosphoenolpyruvate => Pyruvate. ATP + Pyruvate <=> ADP + Phosphoenolpyruvate (R00200, EC 2.7.1.40). Catalysed by pyruvate kinase: SCV20265_3923, SCV20265_4902.

Reaction sequence 8
1. L-Aspartate => 4-Phospho-L-aspartate. Reaction R00480 (SCV20265_4620), as in step 1 of reaction sequence 2.
2. 4-Phospho-L-aspartate => L-Aspartate 4-semialdehyde. Reaction R02291 (SCV20265_1931), as in step 2 of reaction sequence 2.
3. L-Aspartate 4-semialdehyde => L-Homoserine. L-Homoserine + NAD+ <=> L-Aspartate 4-semialdehyde + NADH + H+ (R01773, EC 1.1.1.3). Catalysed by homoserine dehydrogenase: SCV20265_1272. Alternatively: L-Homoserine + NADP+ <=> L-Aspartate 4-semialdehyde + NADPH + H+ (R01775, EC 1.1.1.3). Catalysed by homoserine dehydrogenase: SCV20265_1272.
4. L-Homoserine => O-Phospho-L-homoserine. ATP + L-Homoserine <=> ADP + O-Phospho-L-homoserine (R01771, EC 2.7.1.39). Catalysed by phosphoserine / homoserine phosphotransferase: SCV20265_3653; homoserine kinase type II: SCV20265_6229.
5. O-Phospho-L-homoserine => L-Threonine. O-Phospho-L-homoserine + H2O <=> L-Threonine + Orthophosphate (R01466, EC 4.2.3.1). Catalysed by threonine synthase: SCV20265_1273.

Reaction sequence 9
1. D-Fructose 6-phosphate + D-Glyceraldehyde 3-phosphate <=> D-Erythrose 4-phosphate + D-Xylulose 5-phosphate (R01067, EC 2.2.1.1). Catalysed by transketolase: SCV20265_0577.
2. D-Erythrose 4-phosphate + D-Fructose 6-phosphate <=> Sedoheptulose 7-phosphate + D-Glyceraldehyde 3-phosphate. Sedoheptulose 7-phosphate + D-Glyceraldehyde 3-phosphate <=> D-Erythrose 4-phosphate + D-Fructose 6-phosphate (R08575, EC 2.2.1.2). Catalysed by transaldolase: SCV20265_2429.
3. Sedoheptulose 7-phosphate + D-Glyceraldehyde 3-phosphate <=> D-Ribose 5-phosphate + D-Xylulose 5-phosphate (R01641, EC 2.2.1.1). Catalysed by transketolase: SCV20265_0577.
4. D-Xylulose 5-phosphate <=> D-Ribulose 5-phosphate. D-Ribulose 5-phosphate <=> D-Xylulose 5-phosphate (R01529, EC 5.1.3.1). Catalysed by ribulose-phosphate 3-epimerase: SCV20265_0638.
5. D-Ribulose 5-phosphate <=> D-Ribose 5-phosphate. D-Ribose 5-phosphate <=> D-Ribulose 5-phosphate (R01056, EC 5.3.1.6). Catalysed by ribose 5-phosphate isomerase A: SCV20265_0344.

Reaction sequence 10
1. 3-Phospho-D-glycerate <=> 3-Phosphonooxypyruvate. 3-Phospho-D-glycerate + NAD+ <=> 3-Phosphonooxypyruvate + NADH + H+ (R01513, EC 1.1.1.95). Catalysed by D-3-phosphoglycerate dehydrogenase / 2-oxoglutarate reductase: SCV20265_0329.
2. 3-Phosphonooxypyruvate <=> O-Phospho-L-serine. O-Phospho-L-serine + 2-Oxoglutarate <=> 3-Phosphonooxypyruvate + L-Glutamate (R04173, EC 2.6.1.52). Catalysed by phosphoserine aminotransferase: SCV20265_1893.
3. O-Phospho-L-serine => L-Serine. O-Phospho-L-serine + H2O <=> L-Serine + Orthophosphate (R00582, EC 3.1.3.3). Catalysed by phosphoserine phosphatase: SCV20265_5621; phosphoserine / homoserine phosphotransferase: SCV20265_3653.

Reaction sequence 11
1. Chorismate <=> Prephenate (R01715, EC 5.4.99.5). Catalysed by chorismate mutase: SCV20265_5903; chorismate mutase / prephenate dehydratase: SCV20265_1894.
2. Prephenate => Phenylpyruvate. Prephenate <=> Phenylpyruvate + H2O + CO2 (R01373, EC 4.2.1.51, 4.2.1.91). Catalysed by cyclohexadienyl dehydratase: SCV20265_1567; chorismate mutase / prephenate dehydratase: SCV20265_1894.
3. Phenylpyruvate => L-Phenylalanine. L-Phenylalanine + 2-Oxoglutarate <=> Phenylpyruvate + L-Glutamate (R00694, EC 2.6.1.1, 2.6.1.57, 2.6.1.9). Catalysed by aspartate aminotransferase: SCV20265_4655; histidinol-phosphate aminotransferase: SCV20265_1895, SCV20265_2776, SCV20265_5073; aromatic-amino-acid transaminase: SCV20265_1909.

Reaction sequence 12
1. Chorismate => Prephenate. Reaction R01715 (SCV20265_5903, SCV20265_1894), as in step 1 of reaction sequence 11.
2. Prephenate => L-Arogenate. Oxaloacetate + L-Arogenate <=> L-Aspartate + Prephenate (R01731, EC 2.6.1.57). Catalysed by aromatic-amino-acid transaminase: SCV20265_1909.
3. L-Arogenate => L-Tyrosine. L-Arogenate + NAD+ <=> L-Tyrosine + CO2 + NADH + H+ (R00732, EC 1.3.1.43). Catalysed by cyclohexadieny/prephenate dehydrogenase / 3-phosphoshikimate 1-carboxyvinyltransferase: SCV20265_1896.

Reaction sequence 13
1. Oxaloacetate + Acetyl-CoA => Citrate. Citrate + CoA <=> Acetyl-CoA + H2O + Oxaloacetate (R00351, EC 2.3.3.1, 2.3.3.5). Catalysed by citrate synthase: SCV20265_3832; 2-methylcitrate synthase: SCV20265_4728.
2. Citrate => Isocitrate. Citrate <=> cis-Aconitate + H2O (R01325, EC 4.2.1.3). Catalysed by aconitate hydratase 2 / 2-methylisocitrate dehydratase: SCV20265_3620; aconitate hydratase A / 2-methylisocitrate dehydratase: SCV20265_3853. Then: Isocitrate <=> cis-Aconitate + H2O (R01900, EC 4.2.1.3). Catalysed by aconitate hydratase 2 / 2-methylisocitrate dehydratase: SCV20265_3620; aconitate hydratase A / 2-methylisocitrate dehydratase: SCV20265_3853. Alternatively: Citrate <=> Isocitrate (R01324, EC 4.2.1.3). Catalysed by aconitate hydratase 2 / 2-methylisocitrate dehydratase: SCV20265_3620; aconitate hydratase A / 2-methylisocitrate dehydratase: SCV20265_3853.
3. Isocitrate => 2-Oxoglutarate. Isocitrate + NADP+ <=> Oxalosuccinate + NADPH + H+ (R01899, EC 1.1.1.42). Catalysed by isocitrate dehydrogenase: SCV20265_2629, SCV20265_2630. Then: Oxalosuccinate <=> 2-Oxoglutarate + CO2 (R00268, EC 1.1.1.42). Catalysed by isocitrate dehydrogenase: SCV20265_2629, SCV20265_2630. Alternatively: Isocitrate + NADP+ <=> 2-Oxoglutarate + CO2 + NADPH + H+ (R00267, EC 1.1.1.42). Catalysed by isocitrate dehydrogenase: SCV20265_2629, SCV20265_2630.

Reaction sequence 14
1. L-Glutamate => L-Glutamyl 5-phosphate. ATP + L-Glutamate <=> ADP + L-Glutamyl 5-phosphate (R00239, EC 2.7.2.11). Catalysed by glutamate 5-kinase: SCV20265_5193.
2. L-Glutamyl 5-phosphate => L-Glutamate 5-semialdehyde. L-Glutamate 5-semialdehyde + Orthophosphate + NADP+ <=> L-Glutamyl 5-phosphate + NADPH + H+ (R03313, EC 1.2.1.41). Catalysed by glutamate-5-semialdehyde dehydrogenase: SCV20265_0969.
3. L-Glutamate 5-semialdehyde => (S)-1-Pyrroline-5-carboxylate. L-Glutamate 5-semialdehyde <=> (S)-1-Pyrroline-5-carboxylate + H2O (R03314). Non-enzymatic.
4. (S)-1-Pyrroline-5-carboxylate => L-Proline. L-Proline + NADP+ <=> (S)-1-Pyrroline-5-carboxylate + NADPH + H+ (R01251, EC 1.5.1.2). Catalysed by pyrroline-5-carboxylate reductase: SCV20265_0410.

Reaction sequence 15
1. Carbamoyl phosphate + L-Ornithine => L-Citrulline. Carbamoyl phosphate + L-Ornithine <=> Orthophosphate + L-Citrulline (R01398, EC 2.1.3.3). Catalysed by ornithine carbamoyltransferase: SCV20265_1526, SCV20265_5890.
2. L-Citrulline + L-Aspartate => N-(L-Arginino)succinate. ATP + L-Citrulline + L-Aspartate <=> AMP + Diphosphate + N-(L-Arginino)succinate (R01954, EC 6.3.4.5). Catalysed by argininosuccinate synthase: SCV20265_1538.
3. N-(L-Arginino)succinate => L-Arginine + Fumarate. N-(L-Arginino)succinate <=> Fumarate + L-Arginine (R01086, EC 4.3.2.1). Catalysed by argininosuccinate lyase: SCV20265_5987.

Reaction sequence 16
1. L-Serine => O-Acetyl-L-serine. L-Serine + Acetyl-CoA <=> O-Acetyl-L-serine + CoA (R00586, EC 2.3.1.30). Catalysed by serine O-acetyltransferase: SCV20265_1183.
2. O-Acetyl-L-serine + Hydrogen sulfide => L-Cysteine. O-Acetyl-L-serine + Hydrogen sulfide <=> L-Cysteine + Acetate (R00897, EC 2.5.1.47). Catalysed by cysteine synthase: SCV20265_2539, SCV20265_4374.

Reaction sequence 17
1. L-Serine + L-Homocysteine => L-Cystathionine. L-Serine + L-Homocysteine <=> L-Cystathionine + H2O (R01290, EC 4.2.1.22). Catalysed by cystathionine beta-synthase: SCV20265_0416.
2. L-Cystathionine => L-Cysteine. L-Cystathionine + H2O <=> L-Cysteine + Ammonia + 2-Oxobutanoate (R01001, EC 4.4.1.1). Catalysed by cystathionine gamma-lyase: SCV20265_0417.

Reaction sequence 18 (genes listed for only part of it)
1. L-Aspartate => 4-Phospho-L-aspartate. Reaction R00480 (SCV20265_4620), as in step 1 of reaction sequence 2.
2. 4-Phospho-L-aspartate => L-Aspartate 4-semialdehyde. Reaction R02291 (SCV20265_1931), as in step 2 of reaction sequence 2.
3. L-Aspartate 4-semialdehyde => L-Homoserine. Reaction R01773 (SCV20265_1272), as in step 3 of reaction sequence 8. Alternatively: Reaction R01775 (SCV20265_1272), as in step 3 of reaction sequence 8.
4. L-Homoserine => O-Succinyl-L-homoserine. Succinyl-CoA + L-Homoserine <=> CoA + O-Succinyl-L-homoserine (R01777, EC 2.3.1.46). Catalysed by homoserine O-acetyltransferase/O-succinyltransferase: SCV20265_0406.
5. O-Succinyl-L-homoserine => L-Cystathionine. Reaction R03260. No gene is listed for this step.
6. From the product of step 3: L-Homoserine => O-Phospho-L-homoserine. Reaction R01771 (SCV20265_3653, SCV20265_6229), as in step 4 of reaction sequence 8.
7. O-Phospho-L-homoserine => L-Cystathionine. Reaction R13363. No gene is listed for this step.
8. L-Cystathionine => L-Homocysteine. Reaction R01286. No gene is listed for this step.
9. L-Homocysteine => L-Methionine. 5-Methyltetrahydrofolate + L-Homocysteine <=> Tetrahydrofolate + L-Methionine (R00946, EC 2.1.1.13). Catalysed by 5-methyltetrahydrofolate--homocysteine methyltransferase: SCV20265_3557. Alternatively: 5-Methyltetrahydropteroyltri-L-glutamate + L-Homocysteine <=> Tetrahydropteroyltri-L-glutamate + L-Methionine (R04405, EC 2.1.1.14). Catalysed by 5-methyltetrahydropteroyltriglutamate--homocysteine methyltransferase: SCV20265_3464.

Reaction sequence 19
1. Chorismate => Prephenate. Reaction R01715 (SCV20265_5903, SCV20265_1894), as in step 1 of reaction sequence 11.
2. Prephenate => 3-(4-Hydroxyphenyl)pyruvate. Prephenate + NAD+ <=> 3-(4-Hydroxyphenyl)pyruvate + CO2 + NADH + H+ (R01728, EC 1.3.1.12). Catalysed by cyclohexadieny/prephenate dehydrogenase / 3-phosphoshikimate 1-carboxyvinyltransferase: SCV20265_1896.
3. 3-(4-Hydroxyphenyl)pyruvate => L-Tyrosine. L-Tyrosine + 2-Oxoglutarate <=> 3-(4-Hydroxyphenyl)pyruvate + L-Glutamate (R00734, EC 2.6.1.1, 2.6.1.57, 2.6.1.9). Catalysed by aspartate aminotransferase: SCV20265_4655; histidinol-phosphate aminotransferase: SCV20265_1895, SCV20265_2776, SCV20265_5073; aromatic-amino-acid transaminase: SCV20265_1909.

Reaction sequence 20 (genes listed for only part of it)
1. Pyruvate => (R)-2-Methylmalate. Reaction R07399. No gene is listed for this step.
2. (R)-2-Methylmalate => 2-Methylmaleate. (R)-2-Methylmalate <=> 2-Methylmaleate + H2O (R03896, EC 4.2.1.35). Catalysed by 3-isopropylmalate/(R)-2-methylmalate dehydratase large subunit: SCV20265_1927; 3-isopropylmalate/(R)-2-methylmalate dehydratase small subunit: SCV20265_1928.
3. 2-Methylmaleate => D-erythro-3-Methylmalate. 2-Methylmaleate + H2O <=> D-erythro-3-Methylmalate (R03898, EC 4.2.1.35). Catalysed by 3-isopropylmalate/(R)-2-methylmalate dehydratase large subunit: SCV20265_1927; 3-isopropylmalate/(R)-2-methylmalate dehydratase small subunit: SCV20265_1928.
4. D-erythro-3-Methylmalate => 2-Oxobutanoate. 2-Oxobutanoate + CO2 + NADH + H+ <=> D-erythro-3-Methylmalate + NAD+ (R00994, EC 1.1.1.85). Catalysed by 3-isopropylmalate dehydrogenase: SCV20265_1930.

Further reactions
N-Acetyl-L-citrulline => L-Citrulline. N-Acetyl-L-citrulline + H2O <=> Acetate + L-Citrulline (R09107, EC 3.5.1.16). Catalysed by acetylornithine deacetylase: SCV20265_5926, SCV20265_6120.
L-Threonine => 2-Oxobutanoate. L-Threonine <=> 2-Oxobutanoate + Ammonia (R00996, EC 4.3.1.19). Catalysed by threonine dehydratase: SCV20265_0345, SCV20265_4085, SCV20265_4677.
L-Methionine => S-Adenosyl-L-methionine. Orthophosphate + Diphosphate + S-Adenosyl-L-methionine <=> ATP + L-Methionine + H2O (R00177, EC 2.5.1.6). Catalysed by S-adenosylmethionine synthetase: SCV20265_0575.
D-Fructose 1,6-bisphosphate <=> D-Glyceraldehyde 3-phosphate. D-Fructose 1,6-bisphosphate <=> Glycerone phosphate + D-Glyceraldehyde 3-phosphate (R01068, EC 4.1.2.13). Catalysed by fructose-bisphosphate aldolase, class II: SCV20265_0584.
L-Arogenate => L-Phenylalanine. L-Arogenate <=> L-Phenylalanine + H2O + CO2 (R00691, EC 4.2.1.51, 4.2.1.91). Catalysed by cyclohexadienyl dehydratase: SCV20265_1567; chorismate mutase / prephenate dehydratase: SCV20265_1894.
D-Ribose 5-phosphate => 5-Phospho-alpha-D-ribose 1-diphosphate. ATP + D-Ribose 5-phosphate <=> AMP + 5-Phospho-alpha-D-ribose 1-diphosphate (R01049, EC 2.7.6.1). Catalysed by ribose-phosphate pyrophosphokinase: SCV20265_5308.
L-Aspartate 4-semialdehyde => L-2,4-Diaminobutanoate. L-Glutamate + L-Aspartate 4-semialdehyde <=> 2-Oxoglutarate + L-2,4-Diaminobutanoate (R06977, EC 2.6.1.76). Catalysed by diaminobutyrate-2-oxoglutarate transaminase: SCV20265_2905, SCV20265_3144.
Pyruvate => Oxaloacetate. ATP + Pyruvate + HCO3- <=> ADP + Orthophosphate + Oxaloacetate (R00344, EC 6.4.1.1). Catalysed by pyruvate carboxylase subunit A: SCV20265_6167; pyruvate carboxylase subunit B: SCV20265_6166.
3-Methyl-2-oxobutanoic acid => alpha-Isopropylmalate. alpha-Isopropylmalate + CoA <=> Acetyl-CoA + 3-Methyl-2-oxobutanoic acid + H2O (R01213, EC 2.3.3.13). Catalysed by 2-isopropylmalate synthase: SCV20265_1207.
alpha-Isopropylmalate => (2R,3S)-3-Isopropylmalate. (2R,3S)-3-Isopropylmalate <=> alpha-Isopropylmalate (R10170, EC 4.2.1.33). Catalysed by 3-isopropylmalate/(R)-2-methylmalate dehydratase large subunit: SCV20265_1927; 3-isopropylmalate/(R)-2-methylmalate dehydratase small subunit: SCV20265_1928.
(2R,3S)-3-Isopropylmalate => 4-Methyl-2-oxopentanoate. (2R,3S)-3-Isopropylmalate + NAD+ <=> 4-Methyl-2-oxopentanoate + CO2 + NADH + H+ (R10052, EC 1.1.1.85). Catalysed by 3-isopropylmalate dehydrogenase: SCV20265_1930.
L-Aspartate <=> Oxaloacetate. L-Aspartate + 2-Oxoglutarate <=> Oxaloacetate + L-Glutamate (R00355, EC 2.6.1.1). Catalysed by aspartate aminotransferase: SCV20265_4655.
L-Aspartate => L-Asparagine. ATP + L-Aspartate + L-Glutamine + H2O <=> AMP + Diphosphate + L-Asparagine + L-Glutamate (R00578, EC 6.3.5.4). Catalysed by asparagine synthase (glutamine-hydrolysing): SCV20265_0053, SCV20265_1584, SCV20265_3299.
L-Glutamate => L-Glutamine. ATP + L-Glutamate + Ammonia <=> ADP + Orthophosphate + L-Glutamine (R00253, EC 6.3.1.2). Catalysed by glutamine synthetase: SCV20265_0307, SCV20265_0309, SCV20265_1690, SCV20265_3351, SCV20265_3849, SCV20265_5792, SCV20265_6242, SCV20265_6256.
L-Glutamine => L-Glutamate. 2 L-Glutamate + NADP+ <=> L-Glutamine + 2-Oxoglutarate + NADPH + H+ (R00114, EC 1.4.1.13). Catalysed by glutamate synthase (NADPH) large chain: SCV20265_5707; glutamate synthase (NADPH) small chain: SCV20265_5706.
L-Threonine <=> Glycine. L-Threonine <=> Glycine + Acetaldehyde (R00751, EC 4.1.2.48). Catalysed by threonine aldolase: SCV20265_4622, SCV20265_6143.
Glycine <=> L-Serine. 5,10-Methylenetetrahydrofolate + Glycine + H2O <=> Tetrahydrofolate + L-Serine (R00945, EC 2.1.2.1). Catalysed by glycine hydroxymethyltransferase: SCV20265_2862, SCV20265_5234, SCV20265_6145.
L-Serine => Pyruvate. L-Serine <=> Pyruvate + Ammonia (R00220, EC 4.3.1.17, 4.3.1.19). Catalysed by L-serine dehydratase: SCV20265_2863, SCV20265_6109; threonine dehydratase: SCV20265_0345, SCV20265_4085, SCV20265_4677.
2-Oxoglutarate <=> L-Glutamate. L-Alanine + 2-Oxoglutarate <=> Pyruvate + L-Glutamate (R00258, EC 2.6.1.2). Catalysed by alanine-synthesizing transaminase: SCV20265_2282.
(S)-1-Pyrroline-5-carboxylate => L-Proline. L-Proline + NAD+ <=> (S)-1-Pyrroline-5-carboxylate + NADH + H+ (R01248, EC 1.5.1.2). Catalysed by pyrroline-5-carboxylate reductase: SCV20265_0410.
O-Phospho-L-serine => L-Cysteine. O-Phospho-L-serine + Hydrogen sulfide <=> L-Cysteine + Orthophosphate (R07274, EC 2.5.1.47). Catalysed by cysteine synthase: SCV20265_2539, SCV20265_4374.
L-Phenylalanine => L-Tyrosine. Tetrahydrobiopterin + L-Phenylalanine + Oxygen <=> Dihydrobiopterin + L-Tyrosine + H2O (R01795, EC 1.14.16.1). Catalysed by phenylalanine-4-hydroxylase: SCV20265_4653.
O-Acetyl-L-serine => S-Sulfo-L-cysteine. O-Acetyl-L-serine + Thiosulfate <=> S-Sulfo-L-cysteine + Acetate (R03132, EC 2.5.1.144). Catalysed by S-sulfo-L-cysteine synthase (O-acetyl-L-serine-dependent): SCV20265_4591.
L-Histidinol => L-Histidine. L-Histidinol + 2 NAD+ + H2O <=> L-Histidine + 2 NADH + 2 H+ (R01158, EC 1.1.1.23). Catalysed by histidinol dehydrogenase: SCV20265_5074.
L-Leucine <=> 4-Methyl-2-oxopentanoate. L-Leucine + 2-Oxoglutarate <=> 4-Methyl-2-oxopentanoate + L-Glutamate (R01090, EC 2.6.1.42). Catalysed by branched-chain amino acid aminotransferase: SCV20265_5681.

Name of this pathway: Biosynthesis of amino acids - Pseudomonas aeruginosa SCV20265
KEGG pathway paes01230
Class: Pathway map

Modules complete in this genome
Valine/isoleucine biosynthesis, pyruvate => valine / 2-oxobutanoate => isoleucine (M00019)
Serine biosynthesis, glycerate-3P => serine (M00020)
Cysteine biosynthesis, serine => cysteine (M00021)
Shikimate pathway, phosphoenolpyruvate + erythrose-4P => chorismate (M00022)
Tryptophan biosynthesis, chorismate => tryptophan (M00023)
Phenylalanine biosynthesis, chorismate => phenylpyruvate => phenylalanine (M00024)
Histidine biosynthesis, PRPP => histidine (M00026)
Ornithine biosynthesis, glutamate => ornithine (M00028)
Tyrosine biosynthesis, chorismate => arogenate => tyrosine (M00040)
Cysteine biosynthesis, homocysteine + serine => cysteine (M00338)
Citrate cycle, first carbon oxidation, oxaloacetate => 2-oxoglutarate (M00010)
Glycolysis, core module involving three-carbon compounds (M00002)
PRPP biosynthesis, ribose-5P => PRPP (M00005)
Pentose phosphate pathway, non-oxidative phase, fructose-6P => ribose-5P (M00007)
Proline biosynthesis, glutamate => proline (M00015)
Lysine biosynthesis, succinyl-DAP pathway, aspartate => lysine (M00016)
Threonine biosynthesis, aspartate => homoserine => threonine (M00018)
Isoleucine biosynthesis, threonine => 2-oxobutanoate => isoleucine (M00570)
Leucine biosynthesis, 2-oxoisovalerate => 2-oxoisocaproate (M00432)
Arginine biosynthesis, ornithine => arginine (M00844)
